Biotin metabolism in Aeromicrobium massiliense JC14
Subsystem of 1033730.6 (emmamglass/ProbioticsAndWomensHealth), a genome-scale metabolic model of Aeromicrobium massiliense JC14. It holds 5 reactions and 5 genes.
The model file names no subsystems; reactions are grouped by the subsystem or pathway that their identifiers have in BiGG, VMH, KEGG or MetaCyc, so a group may be only a fragment of its pathway.
Gene identifiers with a prefix, such as aeb:C6I20_02305, appear to be sequence matches in KEGG and can belong to other species.

- BIOT + ATP => Biotinyl-5-AMP + PPi in the cytosol. Biotin:CoA ligase (AMP-forming) (EC 6.2.1.11, 6.3.4.10, 6.3.4.11), encoded by aeb:C6I20_02305 or dga:DEGR_01000.
- Apo-[carboxylase] + Biotinyl-5-AMP <=> Holo-[carboxylase] + AMP + 2 H+ in the cytosol. Biotinyl-5'-AMP:apo-[carboxylase] ligase (AMP-forming) (EC 6.3.4.10, 6.3.4.11, 6.3.4.15), encoded by aeb:C6I20_02305 or dga:DEGR_01000.
- 7-8-Diaminononanoate + ATP + CO2 => Dethiobiotin + ADP + Phosphate + 3 H+ in the cytosol. 7,8-Diaminononanoate:carbon-dioxide cyclo-ligase (EC 6.3.3.3), encoded by sgl:SG1466.
- S-Adenosyl-L-methionine + Malonyl-CoA <=> Malonyl-CoA methyl ester + S-Adenosyl-homocysteine in the cytosol. S-Adenosyl-L-Methionine:Malonyl-Coa O-Methyltransferase (EC 2.1.1.197), encoded by lfb:C1X05_14230.
- O-[S-(6-methoxycarbonylhexanoyl)pantetheine-4'-phosphoryl]-L-serine(1-) residue + H2O <=> 7-Hydroxy-7-oxoheptanoyl-[acyl-carrier protein] + Methanol in the cytosol. Pimelyl-[Acyl-Carrier Protein] Methyl Ester Hydrolase (EC 3.1.1.85), encoded by zdf:AN401_18225.